KBase model GCF_000021925.1: Benzoate degradation
Organism: Desulfitobacterium hafniense DCB-2
4 reactions and 6 genes.
The model file names no subsystems; reactions are grouped by the subsystem or pathway that their identifiers have in BiGG, VMH, KEGG or MetaCyc, so a group may be only a fragment of its pathway.

reaction | equation | compartment | EC | gene rule | PMID
(S)-3-Hydroxybutanoyl-CoA:NADP+ oxidoreductase | NADP + (S)-3-Hydroxybutyryl-CoA <=> NADPH + H+ + Acetoacetyl-CoA | cytosol | 1.1.1.157 | DHAF_RS13510 and DHAF_RS18220 and DHAF_RS14310 | -
4-Carboxymuconolactone carboxy-lyase | H+ + 4-Carboxymuconolactone => CO2 + 3-oxoadipate-enol-lactone | cytosol | 4.1.1.44 | DHAF_RS14245 | -
4-Carboxymethylbut-3-en-4-olide enol-lactonohydrolase | H2O + 3-oxoadipate-enol-lactone => H+ + 3-Oxoadipate | cytosol | 3.1.1.24 | DHAF_RS12525 | -
4-oxalocrotonate tautomerase | 2-Hydroxymuconate => 4-Oxalocrotonate | cytosol | 5.3.2.-, 5.3.2.6 | DHAF_RS08180 | -